One subsystem of metacyc_16_0_correct_with_REVERSE (sthiele/pyasp), a genome-scale metabolic model of an organism or community that the file does not name: 3 reactions.
The model file names no subsystems; reactions are grouped by the subsystem or pathway that their identifiers have in BiGG, VMH, KEGG or MetaCyc, so a group may be only a fragment of its pathway.

1. anthocyanin 6''-O-malonyltransferase
   delphinidin-3-O-beta-D-glucoside: C21H20O12 + malonyl-CoA: C24H33N7O19P3S -> delphinidin 3-O-(6++-O-malonyl)-beta-glucoside: C24H21O15 + coenzyme A: C21H32N7O16P3S  (CCO-CYTOSOL)

2. UDP-glucose:delphinidin 3-O-(6''-O-malonyl)-beta-D-glucoside 3'-O-glucosyltransferase
   UDP-D-glucose: C15H22N2O17P2 + delphinidin 3-O-(6++-O-malonyl)-beta-glucoside: C24H21O15 -> delphinidin-3-O-(6++-O-malonyl)-beta-glucoside-3+-O-beta-glucoside: C30H32O20 + UDP: C9H11N2O12P2  (CCO-CYTOSOL)

3. rxn07704
   UDP-D-glucose: C15H22N2O17P2 + delphinidin-3-O-(6++-O-malonyl)-beta-glucoside-3+-O-beta-glucoside: C30H32O20 -> 2 H+: H + ternatin C5: C36H41O25 + UDP: C9H11N2O12P2  (CCO-CYTOSOL)

Subsystem: ternatin C5 biosynthesis